Purine catabolism in Lactobacillus animalis KCTC 3501
Subsystem of AGORA 1.03 Lactobacillus animalis KCTC 3501, a genome-scale metabolic model of Lactobacillus animalis KCTC 3501. It holds 11 reactions and 10 genes.

reaction | equation | compartment | EC | gene rule | PMID
5AIZCDC: 5aizc decarboxylase | 5-amino-1-(5-phospho-D-ribosyl)imidazole-4-carboxylate + proton → 5-amino-1-(5-phospho-D-ribosyl)imidazole + carbon dioxide | cytosol | - | ((g.3735.peg.62) and (g.3735.peg.197 or g.3735.peg.370)) or ((g.3735.peg.370 or g.3735.peg.197)) or ((g.3735.peg.62)) | -
ADA: Adenosine Deaminase | Adenosine + Water + proton → Inosine + Ammonium | cytosol | 3.5.4.4 | g.3735.peg.712 | -
PUNP5: Purine-Nucleoside Phosphorylase (Inosine) | Inosine + hydrogenphosphate ⇌ Hypoxanthine + alpha-D-Ribose 1-phosphate | cytosol | 2.4.2.1, 2.4.2.15 | g.3735.peg.99 | -
PUNP6: Purine-Nucleoside Phosphorylase (Deoxyinosine) | Deoxyinosine + hydrogenphosphate ⇌ 2-Deoxy-D-ribose 1-phosphate + Hypoxanthine | cytosol | 2.4.2.1, 2.4.2.4 | g.3735.peg.99 | -
PUNP2: Purine-Nucleoside Phosphorylase (Deoxyadenosine) | 2-deoxyadenosine + hydrogenphosphate ⇌ 2-Deoxy-D-ribose 1-phosphate + Adenine | cytosol | 2.4.2.1 | g.3735.peg.99 | -
PUNP4: Purine-Nucleoside Phosphorylase (Deoxyguanosine) | Deoxyguanosine + hydrogenphosphate ⇌ 2-Deoxy-D-ribose 1-phosphate + Guanine | cytosol | 2.4.2.1, 2.4.2.4 | g.3735.peg.99 | -
GUAD: Guanine Deaminase | Guanine + Water + proton → Ammonium + Xanthine | cytosol | 3.5.4.3 | g.3735.peg.712 | -
XPPTr: Xanthine phosphoribosyltransferase, reversible | Diphosphate + Xanthosine 5-phosphate ⇌ 5-Phospho-alpha-D-ribose 1-diphosphate + Xanthine | cytosol | - | ((g.3735.peg.397)) or ((g.3735.peg.413)) | -
PUNP3: Purine-Nucleoside Phosphorylase (Guanosine) | Guanosine + hydrogenphosphate ⇌ Guanine + alpha-D-Ribose 1-phosphate | cytosol | 2.4.2.1, 2.4.2.15 | g.3735.peg.99 | -
ADNUC: adenosine hydrolase | Adenosine + Water → Adenine + D-ribose | cytosol | 3.2.2.1, 3.2.2.7, 3.2.2.8 | g.3735.peg.1696 or g.3735.peg.1097 or g.3735.peg.444 | -
NTD11: 5-Nucleotidase (IMP) | Water + IMP → Inosine + hydrogenphosphate | cytosol | 3.1.3.5, 3.1.3.99 | - | -